Putative Transporters in Proteus mirabilis HI4320
Subsystem of EMBL GEMs Proteus mirabilis HI4320, a genome-scale metabolic model of Proteus mirabilis HI4320. It holds 3 reactions and 3 genes.
The model file names no subsystems; reactions are grouped by the subsystem or pathway that their identifiers have in BiGG, VMH, KEGG or MetaCyc, so a group may be only a fragment of its pathway.

1. Cyanate transport via proton symport (CYNTt2)
   Cyanate [extracellular space] + H+ [extracellular space] → Cyanate [cytosol] + H+ [cytosol]
   Genes: PMI_RS18010 [WP_004248890_1]

2. 4-aminobutyrate/glutamate antiport (GLUABUTt7)
   4-Aminobutanoate [cytosol] + L-Glutamate [extracellular space] ⇌ L-Glutamate [cytosol] + 4-Aminobutanoate [extracellular space]
   Genes: gadC [WP_004250983_1]

3. 3-phenylpropionate transport via proton symport, reversible (PPPNt2r)
   H+ [extracellular space] + Phenylpropanoate [extracellular space] ⇌ H+ [cytosol] + Phenylpropanoate [cytosol]
   Genes: WP_017627964.1